# Metabolic pathways - Pectobacterium wasabiae (part 7 of 9)
KEGG pathway pws01100
Organism: Pectobacterium wasabiae (Prokaryotes > Bacteria > Enterobacteria > Pectobacterium)
Projected from a reference pathway through KEGG orthologs, so not all of it need apply to this organism.

[Further reactions]
* 2-Oxoglutarate <=> Succinyl-CoA. 2-Oxoglutarate + CoA + NAD+ <=> Succinyl-CoA + CO2 + NADH + H+ (R08549, EC 1.2.1.105). Catalysed by 2-oxoglutarate dehydrogenase E1 component: A7983_15275; dihydrolipoyl dehydrogenase: A7983_03780; 2-oxoglutarate dehydrogenase E2 component (dihydrolipoamide succinyltransferase): A7983_15280.
* L-Glutamine <=> D-Glutamine (R00579, EC 5.1.1.10). Catalysed by amino-acid racemase: A7983_14910.
* Long-chain acyl-[acyl-carrier protein] <=> 5'-Methylthioadenosine. Acyl-[acyl-carrier protein] + S-Adenosyl-L-methionine <=> Acyl-carrier protein + 5'-Methylthioadenosine + N-Acyl-L-homoserine lactone (R08940, EC 2.3.1.184). Catalysed by acyl homoserine lactone synthase: A7983_08415.
* 2-Methylprop-2-enoyl-CoA <=> (S)-3-Hydroxyisobutyryl-CoA. 2-Methylprop-2-enoyl-CoA + H2O <=> (S)-3-Hydroxyisobutyryl-CoA (R04224, EC 4.2.1.17). Catalysed by 3-hydroxyacyl-CoA dehydrogenase / enoyl-CoA hydratase / 3-hydroxybutyryl-CoA epimerase: A7983_01140; 3-hydroxyacyl-CoA dehydrogenase / enoyl-CoA hydratase / 3-hydroxybutyryl-CoA epimerase / enoyl-CoA isomerase: A7983_09240.
* (S)-Methylmalonate semialdehyde <=> Propanoyl-CoA. (S)-Methylmalonate semialdehyde + CoA + NAD+ <=> Propanoyl-CoA + CO2 + NADH + H+ (R00935, EC 1.2.1.27). Catalysed by malonate-semialdehyde dehydrogenase (acetylating) / methylmalonate-semialdehyde dehydrogenase: A7983_15795.
* (S)-Methylmalonate semialdehyde <=> L-3-Aminoisobutanoate. L-Alanine + (S)-Methylmalonate semialdehyde <=> Pyruvate + L-3-Aminoisobutanoate (R04187, EC 2.6.1.18). Catalysed by beta-alanine--pyruvate transaminase: A7983_13270.
* (9Z,12Z,15Z)-Octadecatrienoic acid <=> Phosphatidylcholine. Phosphatidylcholine + H2O <=> 1-Acyl-sn-glycero-3-phosphocholine + (9Z,12Z,15Z)-Octadecatrienoic acid (R07859, EC 3.1.1.4). Catalysed by phospholipase A1/A2: A7983_05900.
* (9Z,12Z,15Z)-Octadecatrienoic acid <=> Phosphatidylcholine. Phosphatidylcholine + H2O <=> 2-Acyl-sn-glycero-3-phosphocholine + (9Z,12Z,15Z)-Octadecatrienoic acid (R07860, EC 3.1.1.32). Catalysed by phospholipase A1/A2: A7983_05900.
* D-Phenylalanine <=> Phenylpyruvate. D-Phenylalanine + H2O + Quinone <=> Phenylpyruvate + Ammonia + Hydroquinone (R01374, EC 1.4.5.1). Catalysed by D-amino-acid dehydrogenase: A7983_18635.
* D-Phenylalanine <=> Phenylpyruvate. D-Phenylalanine + 2-Oxoglutarate <=> Phenylpyruvate + D-Glutamate (R01582, EC 2.6.1.21). Catalysed by D-alanine transaminase: A7983_01405.
* L-Phenylalanine <=> 2-Phenylacetamide. L-Phenylalanine + Oxygen <=> 2-Phenylacetamide + CO2 (R00698, EC 1.11.1.21). Catalysed by catalase-peroxidase: A7983_20805.
* Mandelonitrile <=> Prunasin. Prunasin + H2O <=> Mandelonitrile + D-Glucose (R02558, EC 3.2.1.21). Catalysed by beta-glucosidase: A7983_16255.
* Prunasin <=> Amygdalin. Prunasin + D-Glucose <=> Amygdalin + H2O (R02985, EC 3.2.1.21). Catalysed by beta-glucosidase: A7983_16255.
* Quercetin <=> Isoquercitrin. Isoquercitrin + H2O <=> Quercetin + beta-D-Glucose (R13065, EC 3.2.1.21). Catalysed by beta-glucosidase: A7983_16255.
* 4-Coumaryl alcohol <=> p-Hydroxyphenyl lignin (R04007, EC 1.11.1.21). Catalysed by catalase-peroxidase: A7983_20805.
* Coniferyl alcohol <=> Guaiacyl lignin (R02596, EC 1.11.1.21). Catalysed by catalase-peroxidase: A7983_20805.
* Sinapyl alcohol <=> Syringyl lignin (R03919, EC 1.11.1.21). Catalysed by catalase-peroxidase: A7983_20805.
* Itaconate <=> Itaconyl-CoA. ATP + Itaconate + CoA <=> ADP + Orthophosphate + Itaconyl-CoA (R02404, EC 6.2.1.5). Catalysed by succinyl-CoA synthetase alpha subunit: A7983_15290; succinyl-CoA synthetase beta subunit: A7983_15285.
* Glycerone phosphate <=> Methylglyoxal. Glycerone phosphate <=> Methylglyoxal + Orthophosphate (R01016, EC 4.2.3.3). Catalysed by methylglyoxal synthase: A7983_21950.
* 2-Deoxy-5-keto-D-gluconic acid 6-phosphate <=> 2-Deoxy-5-keto-D-gluconic acid. 2-Deoxy-5-keto-D-gluconic acid + ATP <=> 2-Deoxy-5-keto-D-gluconic acid 6-phosphate + ADP (R05661, EC 2.7.1.92). Catalysed by 5-dehydro-2-deoxygluconokinase: A7983_15830.
* D-Ribulose 5-phosphate <=> D-Ribulose. ATP + D-Ribulose <=> ADP + D-Ribulose 5-phosphate (R01526, EC 2.7.1.16). Catalysed by L-ribulokinase: A7983_18985.
* GTP <=> GMP. GTP + H2O <=> GMP + Diphosphate (R00426, EC 3.6.1.9). Catalysed by nucleoside triphosphate diphosphatase: A7983_02840.
* GTP <=> Guanosine 3'-diphosphate 5'-triphosphate. ATP + GTP <=> AMP + Guanosine 3'-diphosphate 5'-triphosphate (R00429, EC 2.7.6.5). Catalysed by GTP pyrophosphokinase: A7983_02845; GTP diphosphokinase / guanosine-3',5'-bis(diphosphate) 3'-diphosphatase: A7983_07965.
* Guanosine 3'-diphosphate 5'-triphosphate <=> Guanosine 3',5'-bis(diphosphate). Guanosine 3'-diphosphate 5'-triphosphate + H2O <=> Guanosine 3',5'-bis(diphosphate) + Orthophosphate (R03409, EC 3.6.1.11, 3.6.1.40). Catalysed by exopolyphosphatase / guanosine-5'-triphosphate,3'-diphosphate pyrophosphatase: A7983_01650, A7983_06175.
* Guanosine 3',5'-bis(diphosphate) <=> GDP. Guanosine 3',5'-bis(diphosphate) + H2O <=> GDP + Diphosphate (R00336, EC 3.1.7.2). Catalysed by GTP diphosphokinase / guanosine-3',5'-bis(diphosphate) 3'-diphosphatase: A7983_07965.
* GDP <=> GTP. GTP + Pyruvate <=> GDP + Phosphoenolpyruvate (R00430, EC 2.7.1.40). Catalysed by pyruvate kinase: A7983_03200, A7983_17815, A7983_21460.
* GTP <=> 3',5'-Cyclic GMP. GTP <=> 3',5'-Cyclic GMP + Diphosphate (R00434, EC 4.6.1.1). Catalysed by adenylate cyclase, class 1: A7983_05970; adenylate cyclase, class 2: A7983_16205.
* Guanine <=> GMP. GMP + Diphosphate <=> Guanine + 5-Phospho-alpha-D-ribose 1-diphosphate (R01229, EC 2.4.2.22, 2.4.2.8). Catalysed by hypoxanthine phosphoribosyltransferase: A7983_02530; xanthine phosphoribosyltransferase: A7983_13415.
* Xanthine <=> Xanthosine 5'-phosphate. Xanthosine 5'-phosphate + Diphosphate <=> Xanthine + 5-Phospho-alpha-D-ribose 1-diphosphate (R02142, EC 2.4.2.22, 2.4.2.8). Catalysed by hypoxanthine phosphoribosyltransferase: A7983_02530; xanthine phosphoribosyltransferase: A7983_13415.
* Xanthosine 5'-phosphate <=> Xanthosine. Xanthosine 5'-phosphate + H2O <=> Xanthosine + Orthophosphate (R02719, EC 3.1.3.5). Catalysed by 5'-nucleotidase / UDP-sugar diphosphatase: ushA.
* Xanthosine <=> Xanthine. Xanthosine + Orthophosphate <=> Xanthine + alpha-D-Ribose 1-phosphate (R02297, EC 2.4.2.1). Catalysed by purine-nucleoside phosphorylase: A7983_11615; purine/pyrimidine-nucleoside phosphorylase: A7983_14135.
* dGTP <=> dGMP. dGTP + H2O <=> dGMP + Diphosphate (R01855, EC 3.6.1.-). Catalysed by XTP/dITP diphosphohydrolase: A7983_03150.
* dGTP <=> Deoxyguanosine. dGTP + H2O <=> Deoxyguanosine + Triphosphate (R01856, EC 3.1.5.1). Catalysed by dGTPase: A7983_02400.
* Deoxyguanosine <=> dGMP. dGMP + H2O <=> Deoxyguanosine + Orthophosphate (R01968, EC 3.1.3.5, 3.1.3.89). Catalysed by 5'-deoxynucleotidase: A7983_00910; 5'-nucleotidase / UDP-sugar diphosphatase: ushA.
* Deoxyguanosine <=> Guanine. Deoxyguanosine + Orthophosphate <=> Guanine + 2-Deoxy-D-ribose 1-phosphate (R01969, EC 2.4.2.1). Catalysed by purine-nucleoside phosphorylase: A7983_11615.
* GTP <=> dGTP. GTP + Formate <=> dGTP + CO2 + H2O (R11633, EC 1.1.98.6). Catalysed by ribonucleoside-triphosphate reductase (formate): A7983_10090.
* Dihydrofolate <=> Folate. Dihydrofolate + NAD+ <=> Folate + NADH + H+ (R02235, EC 1.5.1.3). Catalysed by dihydrofolate reductase: folA.
* Folate <=> Tetrahydrofolate. Tetrahydrofolate + 2 NAD+ <=> Folate + 2 NADH + 2 H+ (R00937, EC 1.5.1.3). Catalysed by dihydrofolate reductase: folA.
* Tetrahydrofolate <=> 10-Formyltetrahydrofolate. 10-Formyltetrahydrofolate + H2O <=> Formate + Tetrahydrofolate (R00944, EC 3.5.1.10). Catalysed by formyltetrahydrofolate deformylase: A7983_18745.
* Folinic acid <=> 5,10-Methenyltetrahydrofolate. ATP + Folinic acid + H+ <=> ADP + Orthophosphate + 5,10-Methenyltetrahydrofolate (R02301, EC 6.3.3.2). Catalysed by 5-formyltetrahydrofolate cyclo-ligase: A7983_10670.
* Tetrahydrofolate <=> 10-Formyltetrahydrofolate. L-Methionyl-tRNA + 10-Formyltetrahydrofolate <=> Tetrahydrofolate + N-Formylmethionyl-tRNA (R03940, EC 2.1.2.9). Catalysed by methionyl-tRNA formyltransferase: A7983_04975.
* Tetrahydrofolate <=> 5,10-Methenyltetrahydrofolate. 5'-Phosphoribosylglycinamide + 5,10-Methenyltetrahydrofolate + H2O <=> 5'-Phosphoribosyl-N-formylglycinamide + Tetrahydrofolate (R04326, EC 2.1.2.2). Catalysed by phosphoribosylglycinamide formyltransferase 1: A7983_14765.
* Folate <=> Tetrahydrofolate. Tetrahydrofolate + 2 NADP+ <=> Folate + 2 NADPH + 2 H+ (R00940, EC 1.5.1.3). Catalysed by dihydrofolate reductase: folA.
* Dihydrofolate <=> Folate. Dihydrofolate + NADP+ <=> Folate + NADPH + H+ (R02236, EC 1.5.1.3). Catalysed by dihydrofolate reductase: folA.
* L-Methionine <=> Methanethiol. O-Acetyl-L-homoserine + Methanethiol <=> L-Methionine + Acetate (R00651, EC 2.5.1.49). Catalysed by O-acetylhomoserine (thiol)-lyase: A7983_12090.
* Thiosulfate <=> Sulfite. Thiosulfate + Cyanide ion <=> Sulfite + Thiocyanate (R01931, EC 2.8.1.1). Catalysed by thiosulfate/3-mercaptopyruvate sulfurtransferase: A7983_01980, A7983_12570; thiosulfate sulfurtransferase: A7983_05775.
* P1,P4-Bis(5'-adenosyl)tetraphosphate <=> ADP. P1,P4-Bis(5'-adenosyl)tetraphosphate + H2O <=> 2 ADP (R00125, EC 3.6.1.41). Catalysed by bis(5'-nucleosyl)-tetraphosphatase (symmetrical): A7983_04245.
* AMP <=> Adenine. AMP + H2O <=> Adenine + D-Ribose 5-phosphate (R00182, EC 3.2.2.4). Catalysed by AMP nucleosidase: A7983_22435; pyrimidine/purine-5'-nucleotide nucleosidase: A7983_13855.
* Adenosine <=> Adenine. Adenosine + Orthophosphate <=> Adenine + alpha-D-Ribose 1-phosphate (R01561, EC 2.4.2.1). Catalysed by purine-nucleoside phosphorylase: A7983_11615; purine-nucleoside/S-methyl-5'-thioadenosine phosphorylase / adenosine deaminase: A7983_13080; purine/pyrimidine-nucleoside phosphorylase: A7983_14135.
* AMP <=> Adenine. AMP + Diphosphate <=> Adenine + 5-Phospho-alpha-D-ribose 1-diphosphate (R00190, EC 2.4.2.7). Catalysed by adenine phosphoribosyltransferase: A7983_14520.
* ATP <=> AMP. ATP + H2O <=> AMP + Diphosphate (R00087, EC 3.6.1.9). Catalysed by nucleoside triphosphate diphosphatase: A7983_02840.
* ATP <=> 3',5'-Cyclic AMP. ATP <=> 3',5'-Cyclic AMP + Diphosphate (R00089, EC 4.6.1.1). Catalysed by adenylate cyclase, class 1: A7983_05970; adenylate cyclase, class 2: A7983_16205.
* 3',5'-Cyclic AMP <=> AMP. 3',5'-Cyclic AMP + H2O <=> AMP (R00191, EC 3.1.4.53). Catalysed by 3',5'-cyclic-AMP phosphodiesterase: A7983_06550, A7983_09785, A7983_11730.
* dATP <=> dADP. dATP + Pyruvate <=> dADP + Phosphoenolpyruvate (R01138, EC 2.7.1.40). Catalysed by pyruvate kinase: A7983_03200, A7983_17815, A7983_21460.
* dADP <=> dAMP. ATP + dAMP <=> ADP + dADP (R01547, EC 2.7.4.3). Catalysed by adenylate kinase: A7983_14545.
* dAMP <=> Deoxyadenosine. dAMP + H2O <=> Deoxyadenosine + Orthophosphate (R02088, EC 3.1.3.5, 3.1.3.89). Catalysed by 5'-deoxynucleotidase: A7983_00910; 5'-nucleotidase / UDP-sugar diphosphatase: ushA.
* Deoxyadenosine <=> Deoxyinosine. Deoxyadenosine + H2O <=> Deoxyinosine + Ammonia (R02556, EC 3.5.4.4). Catalysed by adenosine deaminase: A7983_19030.
* Deoxyadenosine <=> Adenine. Deoxyadenosine + Orthophosphate <=> Adenine + 2-Deoxy-D-ribose 1-phosphate (R02557, EC 2.4.2.1). Catalysed by purine-nucleoside phosphorylase: A7983_11615.
* ATP <=> dATP. ATP + Formate <=> dATP + CO2 + H2O (R11634, EC 1.1.98.6). Catalysed by ribonucleoside-triphosphate reductase (formate): A7983_10090.
* Methanesulfonic acid <=> Sulfite. Methanesulfonic acid + Reduced FMN + Oxygen <=> FMN + Sulfite + H2O + Formaldehyde (R10206, EC 1.14.14.34, 1.14.14.5). Catalysed by alkanesulfonate monooxygenase: A7983_07280.
* L-Methionine <=> L-Methionine S-oxide. L-Methionine + Thioredoxin disulfide + H2O <=> L-Methionine S-oxide + Thioredoxin (R02025, EC 1.8.4.14). Catalysed by L-methionine (R)-S-oxide reductase: A7983_18160.
* Cob(I)yrinate a,c diamide <=> Adenosyl cobyrinate a,c diamide. Cob(I)yrinate a,c diamide + ATP <=> Adenosyl cobyrinate a,c diamide + Triphosphate (R05220, EC 2.5.1.17). Catalysed by cob(I)alamin adenosyltransferase: A7983_18905.
* 1-(5'-Phosphoribosyl)-5-amino-4-imidazolecarboxamide <=> 5-Amino-4-imidazolecarboxyamide. 1-(5'-Phosphoribosyl)-5-amino-4-imidazolecarboxamide + Diphosphate <=> 5-Amino-4-imidazolecarboxyamide + 5-Phospho-alpha-D-ribose 1-diphosphate (R04378, EC 2.4.2.7). Catalysed by adenine phosphoribosyltransferase: A7983_14520.
* Hypoxanthine <=> Deoxyinosine. Deoxyinosine + Orthophosphate <=> Hypoxanthine + 2-Deoxy-D-ribose 1-phosphate (R02748, EC 2.4.2.1). Catalysed by purine-nucleoside phosphorylase: A7983_11615.
* IMP <=> Hypoxanthine. IMP + Diphosphate <=> Hypoxanthine + 5-Phospho-alpha-D-ribose 1-diphosphate (R01132, EC 2.4.2.8). Catalysed by hypoxanthine phosphoribosyltransferase: A7983_02530.
* IMP <=> GMP. IMP + Ammonia + NADP+ <=> GMP + NADPH + H+ (R01134, EC 1.7.1.7). Catalysed by GMP reductase: A7983_03850.
* Dimethylallyl diphosphate <=> tRNA containing 6-isopentenyladenosine. Dimethylallyl diphosphate + tRNA adenine <=> Diphosphate + tRNA containing 6-isopentenyladenosine (R01122, EC 2.5.1.75). Catalysed by tRNA dimethylallyltransferase: A7983_04650.
* 3-Methyl-2-oxobutanoic acid <=> L-Valine. L-Valine + Pyruvate <=> 3-Methyl-2-oxobutanoic acid + L-Alanine (R01215, EC 2.6.1.66). Catalysed by valine--pyruvate aminotransferase: A7983_07125; alanine-synthesizing transaminase: A7983_00905.
* 2-Oxobutanoate <=> Propanoyl-CoA. 2-Oxobutanoate + CoA <=> Propanoyl-CoA + Formate (R06987, EC 2.3.1.54). Catalysed by formate C-acetyltransferase: A7983_17265.
* alpha-D-Glucose <=> D-Fructose (R00878, EC 5.3.1.5). Catalysed by xylose isomerase: A7983_08380.
* D-Fructose <=> D-Fructose 6-phosphate. ATP + D-Fructose <=> ADP + D-Fructose 6-phosphate (R00760, EC 2.7.1.4). Catalysed by fructokinase: A7983_09980, A7983_14170.
* D-Fructose 1-phosphate <=> Glycerone phosphate. D-Fructose 1-phosphate <=> Glycerone phosphate + D-Glyceraldehyde (R02568, EC 4.1.2.13). Catalysed by fructose-bisphosphate aldolase, class II: A7983_04540, A7983_09810.
* D-Fructose 1-phosphate <=> D-Fructose 1,6-bisphosphate. ATP + D-Fructose 1-phosphate <=> ADP + D-Fructose 1,6-bisphosphate (R13203, EC 2.7.1.56). Catalysed by 1-phosphofructokinase: A7983_16875.
* D-Mannose <=> D-Mannose 6-phosphate. Protein N(pi)-phospho-L-histidine + D-Mannose <=> Protein histidine + D-Mannose 6-phosphate (R02630, EC 2.7.1.191). Catalysed by mannose PTS system EIIC component: A7983_18515; mannose PTS system EIID component: A7983_18510.
* D-Fructose <=> D-Fructose 1-phosphate. Protein N(pi)-phospho-L-histidine + D-Fructose <=> Protein histidine + D-Fructose 1-phosphate (R03232, EC 2.7.1.202). Catalysed by fructose PTS system EIIA component: A7983_09830; fructose PTS system EIIB component: A7983_09825; fructose PTS system EIIBC or EIIC component: A7983_09820, A7983_16880.
* alpha-D-Glucose <=> beta-D-Glucose (R01602, EC 5.1.3.3). Catalysed by aldose 1-epimerase: A7983_15485.
* beta-D-Glucose <=> beta-D-Glucose 6-phosphate. ATP + beta-D-Glucose <=> ADP + beta-D-Glucose 6-phosphate (R01600, EC 2.7.1.2). Catalysed by glucokinase: A7983_15545.
* alpha-D-Glucose 6-phosphate <=> alpha-D-Glucose. Protein N(pi)-phospho-L-histidine + D-Glucose <=> Protein histidine + alpha-D-Glucose 6-phosphate (R02738, EC 2.7.1.199). Catalysed by sugar PTS system EIIA component: A7983_12340; glucose PTS system EIICB or EIICBA component: A7983_21725.
* CTP <=> CMP. CTP + H2O <=> CMP + Diphosphate (R00515, EC 3.6.1.9, 3.6.1.-). Catalysed by nucleoside triphosphate diphosphatase: A7983_02840; nucleoside triphosphate pyrophosphatase: A7983_09465.
* CMP <=> Cytosine. CMP + H2O <=> Cytosine + D-Ribose 5-phosphate (R00510, EC 3.2.2.10). Catalysed by pyrimidine/purine-5'-nucleotide nucleosidase: A7983_13855.
* CMP <=> Cytidine. CMP + H2O <=> Cytidine + Orthophosphate (R00511, EC 3.1.3.5). Catalysed by 5'-nucleotidase / UDP-sugar diphosphatase: ushA.
* Cytidine <=> Uridine. Cytidine + H2O <=> Uridine + Ammonia (R01878, EC 3.5.4.5). Catalysed by cytidine deaminase: A7983_15995.
* Cytidine <=> Cytosine. Cytidine + Orthophosphate <=> Cytosine + alpha-D-Ribose 1-phosphate (R02296, EC 2.4.2.2). Catalysed by purine/pyrimidine-nucleoside phosphorylase: A7983_14135.
* CMP <=> Cytidine. ATP + Cytidine <=> ADP + CMP (R00513, EC 2.7.1.48). Catalysed by uridine kinase: A7983_15620.
* CMP <=> Cytidine. UTP + Cytidine <=> UDP + CMP (R00516). Catalysed by uridine kinase: A7983_15620.
* CMP <=> Cytidine. GTP + Cytidine <=> GDP + CMP (R00517, EC 2.7.1.48). Catalysed by uridine kinase: A7983_15620.
* CMP <=> Cytidine. dATP + Cytidine <=> dADP + CMP (R01548). Catalysed by uridine kinase: A7983_15620.
* CMP <=> Cytidine. dGTP + Cytidine <=> dGDP + CMP (R02091). Catalysed by uridine kinase: A7983_15620.
* CMP <=> Cytidine. dCTP + Cytidine <=> dCDP + CMP (R02371). Catalysed by uridine kinase: A7983_15620.
* CMP <=> Cytidine. dUTP + Cytidine <=> dUDP + CMP (R02372). Catalysed by uridine kinase: A7983_15620.
* CDP <=> CMP. ATP + CMP <=> ADP + CDP (R00512, EC 2.7.4.25). Catalysed by CMP/dCMP kinase: A7983_17290.
* dCTP <=> dUTP. dCTP + H2O <=> dUTP + Ammonia (R02325, EC 3.5.4.13). Catalysed by dCTP deaminase: A7983_15625.
* dUDP <=> dUMP. ATP + dUMP <=> ADP + dUDP (R02098, EC 2.7.4.9). Catalysed by dTMP kinase: A7983_21740.
* dUTP <=> UTP. UTP + Formate <=> dUTP + CO2 + H2O (R11635, EC 1.1.98.6). Catalysed by ribonucleoside-triphosphate reductase (formate): A7983_10090.
* CTP <=> dCTP. CTP + Formate <=> dCTP + CO2 + H2O (R11636, EC 1.1.98.6). Catalysed by ribonucleoside-triphosphate reductase (formate): A7983_10090.
* D-Lysine <=> 6-Amino-2-oxohexanoate. D-Lysine + 2-Oxo acid <=> 6-Amino-2-oxohexanoate + D-Amino acid (R02851, EC 2.6.1.21). Catalysed by D-alanine transaminase: A7983_01405.
* L-Serine <=> D-Serine (R00589, EC 5.1.1.10). Catalysed by amino-acid racemase: A7983_14910.
* L-Serine <=> Dehydroalanine. L-Serine <=> Dehydroalanine + H2O (R00590, EC 4.3.1.17). Catalysed by L-serine dehydratase: A7983_18530.
* L-Serine <=> 5,10-Methylenetetrahydromethanopterin. L-Serine + 5,6,7,8-Tetrahydromethanopterin <=> 5,10-Methylenetetrahydromethanopterin + Glycine + H2O (R09099, EC 2.1.2.1). Catalysed by glycine hydroxymethyltransferase: A7983_02095.
* D-Glycerate <=> 2-Hydroxy-3-oxopropanoate. D-Glycerate + NAD+ <=> 2-Hydroxy-3-oxopropanoate + NADH + H+ (R01745, EC 1.1.1.60). Catalysed by 2-hydroxy-3-oxopropionate reductase: A7983_02865.
* D-Glycerate <=> 2-Hydroxy-3-oxopropanoate. D-Glycerate + NADP+ <=> 2-Hydroxy-3-oxopropanoate + NADPH + H+ (R01747, EC 1.1.1.60). Catalysed by 2-hydroxy-3-oxopropionate reductase: A7983_02865.
* Chitobiose <=> N-Acetyl-D-glucosamine. Chitobiose + H2O <=> 2 N-Acetyl-D-glucosamine (R00022, EC 3.2.1.52). Catalysed by beta-N-acetylhexosaminidase: A7983_05845, A7983_21700.
* Uroporphyrinogen I <=> Coproporphyrinogen I. Uroporphyrinogen I <=> Coproporphyrinogen I + 4 CO2 (R04972, EC 4.1.1.37). Catalysed by uroporphyrinogen decarboxylase: A7983_06355, A7983_12690.
* Heme <=> Heme O. Heme + H2O + trans,trans-Farnesyl diphosphate <=> Heme O + Diphosphate (R07411, EC 2.5.1.141). Catalysed by heme o synthase: A7983_14330.
* Hydroxyproline <=> L-1-Pyrroline-3-hydroxy-5-carboxylate. Hydroxyproline + NAD+ <=> L-1-Pyrroline-3-hydroxy-5-carboxylate + NADH + H+ (R03291, EC 1.5.1.2). Catalysed by pyrroline-5-carboxylate reductase: A7983_03135.
* Hydroxyproline <=> L-1-Pyrroline-3-hydroxy-5-carboxylate. Hydroxyproline + NADP+ <=> L-1-Pyrroline-3-hydroxy-5-carboxylate + NADPH + H+ (R03293, EC 1.5.1.2). Catalysed by pyrroline-5-carboxylate reductase: A7983_03135.
* alpha-D-Ribose 1-phosphate <=> D-Ribose 5-phosphate (R01057, EC 5.4.2.2, 5.4.2.7). Catalysed by phosphoglucomutase: A7983_15150; phosphopentomutase: A7983_11610.
* UMP <=> UTP. UTP + H2O <=> UMP + Diphosphate (R00662, EC 3.6.1.9, 3.6.1.-). Catalysed by nucleoside triphosphate diphosphatase: A7983_02840; nucleoside triphosphate pyrophosphatase: A7983_09465; UTP pyrophosphatase: A7983_03350.
* UMP <=> Uridine. UMP + H2O <=> Uridine + Orthophosphate (R00963, EC 3.1.3.5). Catalysed by 5'-nucleotidase / UDP-sugar diphosphatase: ushA.
* UMP <=> Uracil. UMP + Diphosphate <=> Uracil + 5-Phospho-alpha-D-ribose 1-diphosphate (R00966, EC 2.4.2.9). Catalysed by uracil phosphoribosyltransferase: A7983_14775.
* UMP <=> Uridine. UTP + Uridine <=> UDP + UMP (R00967). Catalysed by uridine kinase: A7983_15620.
* UMP <=> Uridine. GTP + Uridine <=> GDP + UMP (R00968, EC 2.7.1.48). Catalysed by uridine kinase: A7983_15620.
* UMP <=> Uridine. ITP + Uridine <=> IDP + UMP (R00970). Catalysed by uridine kinase: A7983_15620.
* UMP <=> Uridine. dGTP + Uridine <=> dGDP + UMP (R01880). Catalysed by uridine kinase: A7983_15620.
* UMP <=> Uridine. dTTP + Uridine <=> dTDP + UMP (R02097). Catalysed by uridine kinase: A7983_15620.
* UMP <=> Uridine. dCTP + Uridine <=> dCDP + UMP (R02327). Catalysed by uridine kinase: A7983_15620.
* UMP <=> Uridine. dUTP + Uridine <=> dUDP + UMP (R02332). Catalysed by uridine kinase: A7983_15620.
* UMP <=> Uracil. UMP + H2O <=> Uracil + D-Ribose 5-phosphate (R12955, EC 3.2.2.10). Catalysed by pyrimidine/purine-5'-nucleotide nucleosidase: A7983_13855.
* Riboflavin <=> FMN. FMN + H2O <=> Riboflavin + Orthophosphate (R00548, EC 3.1.3.102, 3.1.3.2). Catalysed by 4-phytase / acid phosphatase: A7983_06065; FMN hydrolase / 5-amino-6-(5-phospho-D-ribitylamino)uracil phosphatase: A7983_05935.
* Thiamin diphosphate <=> Thiamin monophosphate. Thiamin diphosphate + H2O <=> Thiamin monophosphate + Orthophosphate (R00615, EC 3.6.1.-). Catalysed by ribosome biogenesis GTPase / thiamine phosphate phosphatase: A7983_04770.
* Thiamin diphosphate <=> Thiamin triphosphate. Thiamin diphosphate + ADP <=> Thiamin triphosphate + AMP (R11319, EC 2.7.4.3). Catalysed by adenylate kinase: A7983_14545.
* Inositol 1-phosphate <=> myo-Inositol. Inositol 1-phosphate + H2O <=> myo-Inositol + Orthophosphate (R01185, EC 3.1.3.25). Catalysed by myo-inositol-1(or 4)-monophosphatase: A7983_02040.
* myo-Inositol <=> 2,4,6/3,5-Pentahydroxycyclohexanone. myo-Inositol + NAD+ <=> 2,4,6/3,5-Pentahydroxycyclohexanone + NADH + H+ (R01183, EC 1.1.1.18). Catalysed by myo-inositol 2-dehydrogenase / D-chiro-inositol 1-dehydrogenase: A7983_12565, A7983_15805.
* 2,4,6/3,5-Pentahydroxycyclohexanone <=> 3D-3,5/4-Trihydroxycyclohexane-1,2-dione. 2,4,6/3,5-Pentahydroxycyclohexanone <=> 3D-3,5/4-Trihydroxycyclohexane-1,2-dione + H2O (R02782, EC 4.2.1.44). Catalysed by inosose dehydratase: A7983_15835.
* 3D-3,5/4-Trihydroxycyclohexane-1,2-dione <=> 5-Deoxy-D-glucuronate. 3D-3,5/4-Trihydroxycyclohexane-1,2-dione + H2O <=> 5-Deoxy-D-glucuronate (R08603, EC 3.7.1.22). Catalysed by 3D-(3,5/4)-trihydroxycyclohexane-1,2-dione acylhydrolase (decyclizing): A7983_15800.
* 5-Deoxy-D-glucuronate <=> 2-Deoxy-5-keto-D-gluconic acid (R08503, EC 5.3.1.30). Catalysed by 5-deoxy-glucuronate isomerase: A7983_15840.
* Menaquinone <=> Menaquinol. Menaquinone + H+ + NADH <=> Menaquinol + NAD+ (R02964, EC 1.6.5.2). Catalysed by NAD(P)H dehydrogenase (quinone): A7983_12675; NAD(P)H dehydrogenase (quinone): A7983_03010; NAD(P)H dehydrogenase (quinone): A7983_07465.
* 2-Polyprenyl-6-methoxyphenol <=> 2-Polyprenyl-6-methoxy-1,4-benzoquinone. 2-Polyprenyl-6-methoxyphenol + Oxygen <=> 2-Polyprenyl-6-methoxy-1,4-benzoquinone + H2O (R08773, EC 1.14.13.-). Catalysed by 2-octaprenyl-6-methoxyphenol hydroxylase: A7983_10645.
* 2-Polyprenyl-6-methoxy-1,4-benzoquinone <=> 2-Polyprenyl-3-methyl-6-methoxy-1,4-benzoquinone. 2-Polyprenyl-6-methoxy-1,4-benzoquinone + S-Adenosyl-L-methionine <=> 2-Polyprenyl-3-methyl-6-methoxy-1,4-benzoquinone + S-Adenosyl-L-homocysteine (R08774). Catalysed by demethylmenaquinone methyltransferase / 2-methoxy-6-polyprenyl-1,4-benzoquinol methylase: A7983_09175.
* 2-Polyprenyl-3-methyl-6-methoxy-1,4-benzoquinone <=> 2-Polyprenyl-3-methyl-5-hydroxy-6-methoxy-1,4-benzoquinone. 2-Polyprenyl-3-methyl-6-methoxy-1,4-benzoquinone + Reduced acceptor + Oxygen <=> 2-Polyprenyl-3-methyl-5-hydroxy-6-methoxy-1,4-benzoquinone + Acceptor + H2O (R08775, EC 1.14.13.-). Catalysed by 3-demethoxyubiquinol 3-hydroxylase: ubiF.
* Links Ubiquinol and Ubiquinone. 2 Ubiquinol + Oxygen + 4 H+ <=> 2 Ubiquinone + 2 H2O + 4 H+ (R11325, EC 7.1.1.7). Catalysed by cytochrome bd ubiquinol oxidase subunit I: A7983_15340; cytochrome bd ubiquinol oxidase subunit II: A7983_15345.
* Links Ubiquinol and Ubiquinone. 2 Ubiquinol + Oxygen + 8 H+ <=> 2 Ubiquinone + 2 H2O + 8 H+ (R11335, EC 7.1.1.3). Catalysed by cytochrome o ubiquinol oxidase subunit II: A7983_14350; cytochrome o ubiquinol oxidase subunit I: A7983_14345.
* L-Homocysteine <=> L-Methionine. S-Methyl-L-methionine + L-Homocysteine <=> 2 L-Methionine (R11063, EC 2.1.1.10). Catalysed by homocysteine S-methyltransferase: A7983_16195.
* meso-2,6-Diaminoheptanedioate <=> UDP-N-acetylmuramoyl-L-alanyl-gamma-D-glutamyl-meso-2,6-diaminopimelate. ATP + UDP-N-acetylmuramoyl-L-alanyl-D-glutamate + meso-2,6-Diaminoheptanedioate <=> ADP + Orthophosphate + UDP-N-acetylmuramoyl-L-alanyl-gamma-D-glutamyl-meso-2,6-diaminopimelate (R02788, EC 6.3.2.13). Catalysed by UDP-N-acetylmuramoyl-L-alanyl-D-glutamate--2,6-diaminopimelate ligase: A7983_03945.
* UDP-N-acetylmuramoyl-L-alanyl-gamma-D-glutamyl-meso-2,6-diaminopimelate <=> UDP-N-acetylmuramoyl-L-alanyl-D-glutamyl-6-carboxy-L-lysyl-D-alanyl-D-alanine. ATP + UDP-N-acetylmuramoyl-L-alanyl-gamma-D-glutamyl-meso-2,6-diaminopimelate + D-Alanyl-D-alanine <=> ADP + Orthophosphate + UDP-N-acetylmuramoyl-L-alanyl-D-glutamyl-6-carboxy-L-lysyl-D-alanyl-D-alanine (R04617, EC 6.3.2.10). Catalysed by UDP-N-acetylmuramoyl-tripeptide--D-alanyl-D-alanine ligase: A7983_03940.
* UDP-N-acetylmuramoyl-L-alanyl-D-glutamyl-6-carboxy-L-lysyl-D-alanyl-D-alanine <=> Undecaprenyl-diphospho-N-acetylmuramoyl-L-alanyl-D-glutamyl-meso-2,6-diaminopimeloyl-D-alanyl-D-alanine. UDP-N-acetylmuramoyl-L-alanyl-D-glutamyl-6-carboxy-L-lysyl-D-alanyl-D-alanine + di-trans,poly-cis-Undecaprenyl phosphate <=> UMP + Undecaprenyl-diphospho-N-acetylmuramoyl-L-alanyl-D-glutamyl-meso-2,6-diaminopimeloyl-D-alanyl-D-alanine (R05630, EC 2.7.8.13). Catalysed by phospho-N-acetylmuramoyl-pentapeptide-transferase: A7983_03935.
* Undecaprenyl-diphospho-N-acetylmuramoyl-L-alanyl-D-glutamyl-meso-2,6-diaminopimeloyl-D-alanyl-D-alanine <=> Undecaprenyl-diphospho-N-acetylmuramoyl-(N-acetylglucosamine)-L-alanyl-D-glutamyl-meso-2,6-diaminopimeloyl-D-alanyl-D-alanine. Undecaprenyl-diphospho-N-acetylmuramoyl-L-alanyl-D-glutamyl-meso-2,6-diaminopimeloyl-D-alanyl-D-alanine + UDP-N-acetyl-alpha-D-glucosamine <=> Undecaprenyl-diphospho-N-acetylmuramoyl-(N-acetylglucosamine)-L-alanyl-D-glutamyl-meso-2,6-diaminopimeloyl-D-alanyl-D-alanine + UDP (R05032, EC 2.4.1.227). Catalysed by UDP-N-acetylglucosamine--N-acetylmuramyl-(pentapeptide) pyrophosphoryl-undecaprenol N-acetylglucosamine transferase: A7983_03920.
* UDP-glucose <=> D-Glucose 1-phosphate. UDP-glucose + H2O <=> UMP + D-Glucose 1-phosphate (R00287, EC 3.6.1.9). Catalysed by nucleoside triphosphate diphosphatase: A7983_02840.
* Sucrose <=> D-Glucose + D-Fructose. Sucrose + H2O <=> D-Fructose + D-Glucose (R00801, EC 3.2.1.20, 3.2.1.26). Catalysed by alpha-glucosidase: A7983_20500; beta-fructofuranosidase: A7983_09965.
* alpha,alpha'-Trehalose 6-phosphate <=> D-Glucose. H2O + alpha,alpha'-Trehalose 6-phosphate <=> D-Glucose + D-Glucose 6-phosphate (R00837, EC 3.2.1.93). Catalysed by trehalose-6-phosphate hydrolase: A7983_00825.
* UDP-glucose <=> Cellulose. UDP-glucose + Cellulose <=> UDP + Cellulose (R02889, EC 2.4.1.12). Catalysed by cellulose synthase (UDP-forming): bcsA (A7983_07070).
